One subsystem of 4_gapfilling_aucome (AuReMe/MeneVal), a genome-scale metabolic model of an organism or community that the file does not name: 6 reactions and 4 genes.

reaction | equation | compartment | EC | gene rule | PMID
Nucleoside diphosphate kinase | GDP + ATP => ADP + GTP | cytosol | - | c3041 | -
GTP pyrophosphokinase | ATP + GDP => AMP + ppGpp + H+ | cytosol | - | (c4475) or (c3347) | -
Guanosine-3',5'-bis(Diphosphate) 3'-pyrophosphohydrolase | H2O + ppGpp => GDP + diphosphate | cytosol | - | c4475 | -
GTP pyrophosphokinase | ATP + GTP => pppGpp + AMP + H+ | cytosol | - | (c3347) or (c4475) | -
Guanosine-5'-triphosphate,3'-diphosphate pyrophosphatase | H2O + pppGpp => ppGpp + H+ + phosphate | cytosol | - | c4699 | -
Guanosine-3',5'-bis(Diphosphate) 3'-pyrophosphohydrolase | pppGpp + H2O => GTP + diphosphate | cytosol | - | c4475 | -

Genes: c3041, c4475, c3347, c4699

Subsystem: ppGpp biosynthesis